One subsystem of filtered-Reactions.tbl (DriesClose/Validation-PaRMMoSaHN), a genome-scale metabolic model of an organism or community that the file does not name: 16 reactions and 8 genes.

- H2O + NAD + L-Glutamate ⇌ H+ + NH3 + NADH + 2-Oxoglutarate in the cytosol. L-Glutamate:NAD+ oxidoreductase (deaminating) (EC 1.4.1.2), encoded by BCPNCO_03940.
- H2O + Acetyl-CoA + Oxaloacetate → H+ + CoA + Citrate in the cytosol. acetyl-CoA:oxaloacetate C-acetyltransferase (thioester-hydrolysing) (EC 2.3.3.3, 2.3.3.16, 2.3.3.1, 4.1.3.7), encoded by BCPNCO_05135.
- Citrate ⇌ Isocitrate in the cytosol. citrate hydroxymutase (EC 4.2.1.3, 4.2.1.4), encoded by BCPNCO_05140 or BCPNCO_16185.
- Isocitrate ⇌ H2O + cis-Aconitate in the cytosol. isocitrate hydro-lyase (cis-aconitate-forming) (EC 4.2.1.3, 4.2.1.4), encoded by BCPNCO_05140 or BCPNCO_16185.
- Citrate ⇌ H2O + cis-Aconitate in the cytosol. citrate hydro-lyase (cis-aconitate-forming) (EC 4.2.1.3, 4.2.1.4), encoded by BCPNCO_05140 or BCPNCO_16185.
- D-threo-Isocitric acid ⇌ H2O + cis-Aconitate in the cytosol. isocitrate hydro-lyase (cis-aconitate-forming) (EC 4.2.1.3, 4.2.1.4), encoded by BCPNCO_05140 or BCPNCO_16185.
- D-erythro-Isocitric acid ⇌ H2O + cis-Aconitate in the cytosol. isocitrate hydro-lyase (cis-aconitate-forming) (EC 4.2.1.3, 4.2.1.4), encoded by BCPNCO_05140 or BCPNCO_16185.
- Citrate ⇌ D-threo-Isocitric acid in the cytosol. citrate hydroxymutase (EC 4.2.1.3, 4.2.1.4), encoded by BCPNCO_05140 or BCPNCO_16185.
- Citrate ⇌ D-erythro-Isocitric acid in the cytosol. citrate hydroxymutase (EC 4.2.1.3, 4.2.1.4), encoded by BCPNCO_05140 or BCPNCO_16185.
- L-Malate ⇌ H2O + Fumarate in the cytosol. (S)-malate hydro-lyase (fumarate-forming) (EC 4.2.1.2), encoded by BCPNCO_01520 or BCPNCO_08550.
- Fumarate + Menaquinol 8 → Succinate + Menaquinone 8 in the cytosol. fumarate reductase (EC 1.3.5.1), encoded by BCPNCO_05405 or BCPNCO_05410.
- Succinate + Ubiquinone-8 → Fumarate + Ubiquinol-8 in the cytosol. fumarate reductase complex (i.e. FRD, involved in anaerobic respiration, repressed in aerobic respiration) (EC 1.3.5.1), encoded by BCPNCO_05405 or BCPNCO_05410.
- Fumarate + 2-Demethylmenaquinol 8 → Succinate + 2-Demethylmenaquinone 8 in the cytosol. fumarate reductase (EC 1.3.5.1), encoded by BCPNCO_05405 or BCPNCO_05410.
- Succinate + Ubiquinone-6 → Fumarate + Ubiquinol-6 in the cytosol. Succinic dehydrogenase (EC 1.3.5.1), encoded by BCPNCO_05405 or BCPNCO_05410.
- Fumarate [cytosol] + mql7 [extracellular space] ⇌ Succinate [cytosol] + Menaquinone 7 [extracellular space]. succinate dehydrogenase (menaquinol 7:0 proton) (EC 1.3.5.1), encoded by BCPNCO_05405 or BCPNCO_05410.
- Fumarate [cytosol] + methymenaquinol 7 [extracellular space] → Succinate [cytosol] + methylmenaquinone 7 [extracellular space]. succinate dehydrogenase (methylmenaquinol 7: 0proton) (EC 1.3.5.1), encoded by BCPNCO_05405 or BCPNCO_05410.

Genes: BCPNCO_03940, BCPNCO_05135, BCPNCO_01520, BCPNCO_08550, BCPNCO_05140, BCPNCO_16185, BCPNCO_05405, BCPNCO_05410

Subsystem: methylaspartate cycle